One subsystem of 85963.7 (emmamglass/Bacterial_Pathogens_GENRE_Database), a genome-scale metabolic model of Helicobacter pylori J99: 7 reactions and 8 genes.
The model file names no subsystems; reactions are grouped by the subsystem or pathway that their identifiers have in BiGG, VMH, KEGG or MetaCyc, so a group may be only a fragment of its pathway.
The model names genes by KEGG entries, such as vei:Veis_0353. These are probably homologs, not this organism's own genes.

1. 2-phenylacetamide amidohydrolase, EC 3.5.1.4
   2-Phenylacetamide + H2O + H+ <-> NH3 + PACT  (cytosol)
   Genes: vei:Veis_0353 or hpj:jhp_0279

2. Phenylacetate-Coa Ligase, EC 6.2.1.30
   PACT + ATP + CoA -> Phenylacetyl-CoA + PPi + AMP + 2 H+  (cytosol)
   Genes: dwd:DSCW_47150

3. D-phenylalanine:(acceptor) oxidoreductase (deaminating), EC 1.4.99.1
   D-Phenylalanine + H2O + A <-> NH3 + Phenylpyruvate + AH2  (cytosol)
   Genes: hpj:jhp_0878

4. Phenylalanine Transaminase, EC 2.6.1.1, 2.6.1.5, 2.6.1.57
   L-Glutamate + Phenylpyruvate <-> 2-Oxoglutarate + L-Phenylalanine  (cytosol)
   Genes: mdv:C5Q96_00430 or hpj:jhp_0615

5. 2-hydroxy-6-ketononotrienedioate hydrolase, EC 3.7.1.-, 3.7.1.14
   2-Hydroxy-6-ketononatrienedioate + H2O -> H+ + Fumarate + Oxopent-4-enoate  (cytosol)
   Genes: crx:CRECT_1183

6. 2-oxopent-4-enoate hydratase, EC 4.2.1.80
   Oxopent-4-enoate + H2O <-> 4-Hydroxy-2-oxovalerate  (cytosol)
   Genes: ebw:BWG_0239

7. 2-Hydroxy-6-Oxonona-2,4-Diene-1,9-Dioate Succinylhydrolase, EC 3.7.1.-, 3.7.1.14
   2-Hydroxy-6-oxonona-2,4-diene-1,9-dioate + H2O -> Succinate + H+ + Oxopent-4-enoate  (cytosol)
   Genes: crx:CRECT_1183

Subsystem: Phenylalanine metabolism